One subsystem of AGORA 1.03 Bacteroides clarus YIT 12056, a genome-scale metabolic model of Bacteroides clarus YIT 12056: 20 reactions and 17 genes.

1. L-aspartate oxidase, EC 1.4.3.16, 1.4.3.2
   L-aspartate(1-) + Water + O2 → Hydrogen peroxide + Ammonium + Oxaloacetate  (cytosol)
   Genes: g.3280.peg.978

2. L-aspartate oxidase, EC 1.5.99
   L-aspartate(1-) + Fumarate → proton + Iminoaspartate + Succinate  (cytosol)

3. quinolinate synthase, EC 2.5.1.72
   Dihydroxyacetone phosphate + Iminoaspartate → 2 Water + hydrogenphosphate + quinolinate(2-)  (cytosol)
   Genes: 762984.3.peg.1720

4. Nicotinate-Nucleotide Diphosphorylase (Carboxylating), EC 2.4.2.19
   2 proton + 5-Phospho-alpha-D-ribose 1-diphosphate + quinolinate(2-) → carbon dioxide + Nicotinate D-ribonucleotide + Diphosphate  (cytosol)
   Genes: 762984.3.peg.1456

5. Nicotinate-Nucleotide Adenylyltransferase, EC 2.7.7.1, 2.7.7.18
   ATP + proton + Nicotinate D-ribonucleotide → Deamino-NAD+ + Diphosphate  (cytosol)
   Genes: 762984.3.peg.2993

6. NAD synthase (nh3), EC 6.3.1.5, 6.3.5.1
   ATP + Deamino-NAD+ + Ammonium → AMP + proton + Nicotinamide adenine dinucleotide + Diphosphate  (cytosol)
   Genes: 762984.3.peg.353

7. NAD Synthase (Glutamine-Hydrolysing), EC 6.3.5.1
   ATP + Deamino-NAD+ + L-glutamine + Water → AMP + L-glutamate(1-) + proton + Nicotinamide adenine dinucleotide + Diphosphate  (cytosol)
   Genes: g.3280.peg.2458

8. Nicotinate-nucleotide dimethylbenzimidazole phosphoribosyltransferase, EC 2.4.2.21
   5,6-Dimethylbenzimidazole + Nicotinate D-ribonucleotide → N1-(5-Phospho-alpha-D-ribosyl)-5,6-dimethylbenzimidazole + proton + Nicotinate  (cytosol)
   Genes: g.3280.peg.2503

9. NAPRTase, EC 2.4.2.11
   proton + Nicotinate + 5-Phospho-alpha-D-ribose 1-diphosphate → Nicotinate D-ribonucleotide + Diphosphate  (cytosol)
   Genes: g.3280.peg.2849

10. Nicotinate D-Ribonucleotide Phosphohydrolase, EC 3.1.3.-, 3.1.3.5
   Water + Nicotinate D-ribonucleotide → Nicotinate D-ribonucleoside + hydrogenphosphate  (cytosol)
   Genes: g.3280.peg.1730 or g.3280.peg.2370 or g.3280.peg.1033

11. nucleotide phosphatase, EC 2.4.2.1
   proton + Nicotinate + alpha-D-Ribose 1-phosphate ⇌ Nicotinate D-ribonucleoside + hydrogenphosphate  (cytosol)
   Genes: g.3280.peg.466 or g.3280.peg.2305

12. L-aspartate oxidase, EC 1.4.3.16
   L-aspartate(1-) + O2 → Hydrogen peroxide + proton + Iminoaspartate  (cytosol)
   Genes: g.3280.peg.978

13. L-aspartate oxidase
   L-aspartate(1-) + FMN → Reduced FMN + proton + Iminoaspartate  (cytosol)
   Genes: 762984.3.peg.1738

14. NAD Kinase, EC 2.7.1.23
   ATP + Nicotinamide adenine dinucleotide → ADP + proton + Nicotinamide adenine dinucleotide phosphate  (cytosol)
   Genes: g.3280.peg.1401

15. NAD kinase (dTTP), EC 2.7.1.23
   dTTP + Nicotinamide adenine dinucleotide → dTDP + proton + Nicotinamide adenine dinucleotide phosphate  (cytosol)
   Genes: g.3280.peg.1401

16. NAD Nucleosidase, EC 3.2.2.5, 3.2.2.6, 3.5.1.-
   Water + Nicotinamide adenine dinucleotide → ADPribose + proton + Nicotinamide  (cytosol)

17. nicotinamidase, EC 3.5.1.19
   Water + Nicotinamide → Nicotinate + Ammonium  (cytosol)

18. Purine-Nucleoside Phosphorylase, EC 2.4.2, 2.4.2.1
   hydrogenphosphate + N-Ribosylnicotinamide ⇌ proton + Nicotinamide + alpha-D-Ribose 1-phosphate  (cytosol)
   Genes: g.3280.peg.2305 or g.3280.peg.466

19. nicotinamide-nucleotide adenylyltransferase, EC 2.7.7.1, 2.7.7.18
   ATP + proton + NMN → Nicotinamide adenine dinucleotide + Diphosphate  (cytosol)
   Genes: g.3280.peg.2090

20. NMN phosphatase
   ADP + proton + NMN → ATP + N-Ribosylnicotinamide  (cytosol)
   Genes: g.3280.peg.1638

Subsystem: NAD metabolism